Pathway: Ascorbate and aldarate metabolism - Capnocytophaga sp. FDAARGOS_737
KEGG pathway capf00053
Organism: Capnocytophaga sp. FDAARGOS_737 (Prokaryotes > Bacteria > Bacteroidota > Capnocytophaga)
Genes are placed on KEGG's reference pathway by orthology. The organism may not use every step.
Only part of this genome's gene assignments is listed here.
Class: Metabolism > Carbohydrate metabolism

## Reactions
  UDP-glucose => UDP-glucuronate. UDP-glucose + H2O + 2 NAD+ <=> UDP-glucuronate + 2 NADH + 2 H+ (R00286, EC 1.1.1.22). Catalysed by UDPglucose 6-dehydrogenase: FOC45_00265.
